Cecum.out.p_ctg.gfa.seq.fa.len.circular.fa.120 (ParkinsonLab/ChickenGIT_modeling): streptomycin biosynthesis
Organism: an organism or community that the file does not name
5 reactions and 2 genes.

1. alpha-D-Glucose 1-phosphate 1,6-phosphomutase (rxn00704_c0), EC 5.4.2.2, 2.7.5.1
   Glucose-1-phosphate <=> D-glucose-6-phosphate  (cytosol)
   Genes: Cecum_out_p_ctg_gfa_seq_fa_len_circular__662304_660985

2. D-Ribose 1,5-phosphomutase (rxn00778_c0), EC 5.4.2.7, 2.7.5.6
   Ribose 1-phosphate <=> ribose-5-phosphate  (cytosol)
   Genes: Cecum_out_p_ctg_gfa_seq_fa_len_circular__662304_660985 or Cecum_out_p_ctg_gfa_seq_fa_len_circular__964261_965412

3. alpha-D-Hexose 1-phosphate 1,6-phosphomutase (rxn02379_c0), EC 5.4.2.2, 2.7.5.1
   alpha-D-Hexose 1-phosphate <=> alpha-D-Hexose 6-phosphate  (cytosol)
   Genes: Cecum_out_p_ctg_gfa_seq_fa_len_circular__662304_660985

4. alpha-D-glucose 1,6-phosphomutase (rxn12204_c0), EC 5.4.2.2, 2.7.5.1
   Glucose-1-phosphate <=> beta-D-Glucose 6-phosphate  (cytosol)
   Genes: Cecum_out_p_ctg_gfa_seq_fa_len_circular__662304_660985

5. D-Ribose 1,5-phosphomutase (rxn15115_c0), EC 5.4.2.7, 2.7.5.6
   Ribose 1-phosphate <=> alpha-D-Ribose 5-phosphate  (cytosol)
   Genes: Cecum_out_p_ctg_gfa_seq_fa_len_circular__662304_660985 or Cecum_out_p_ctg_gfa_seq_fa_len_circular__964261_965412